Pathway: Microbial metabolism in diverse environments - Serratia sp. SCBI (part 1 of 2)
KEGG pathway sers01120
Organism: Serratia sp. SCBI (Prokaryotes > Bacteria > Enterobacteria > Serratia)
Derived from the reference map by orthology, which does not show that the pathway is active here.
Only part of this genome's gene assignments is listed here.
Class: Pathway map

[Pentose phosphate pathway (Pentose phosphate cycle) (module M00004, complete in this genome)]
1) beta-D-Glucose 6-phosphate <=> D-Glucono-1,5-lactone 6-phosphate. beta-D-Glucose 6-phosphate + NADP+ <=> D-Glucono-1,5-lactone 6-phosphate + NADPH + H+ (R02736, EC 1.1.1.363, 1.1.1.49). Catalysed by glucose-6-phosphate 1-dehydrogenase: SERRSCBI_13080. Alternatively: beta-D-Glucose 6-phosphate + NAD+ <=> D-Glucono-1,5-lactone 6-phosphate + NADH + H+ (R10907, EC 1.1.1.363, 1.1.1.388). Catalysed by glucose-6-phosphate 1-dehydrogenase: SERRSCBI_13080; NAD+ dependent glucose-6-phosphate dehydrogenase: SERRSCBI_00530.
2) D-Glucono-1,5-lactone 6-phosphate <=> 6-Phospho-D-gluconate. D-Glucono-1,5-lactone 6-phosphate + H2O <=> 6-Phospho-D-gluconate (R02035, EC 3.1.1.31). Catalysed by 6-phosphogluconolactonase: SERRSCBI_06010, SERRSCBI_20190, SERRSCBI_20925.
3) 6-Phospho-D-gluconate <=> D-Ribulose 5-phosphate. 6-Phospho-D-gluconate + NADP+ <=> D-Ribulose 5-phosphate + CO2 + NADPH + H+ (R01528, EC 1.1.1.44). Catalysed by 6-phosphogluconate dehydrogenase: SERRSCBI_07535. Alternatively: 6-Phospho-D-gluconate + NAD+ <=> D-Ribulose 5-phosphate + CO2 + NADH + H+ (R10221, EC 1.1.1.343). Catalysed by 6-phosphogluconate dehydrogenase: SERRSCBI_07535.
4) D-Ribulose 5-phosphate <=> D-Xylulose 5-phosphate (R01529, EC 5.1.3.1). Catalysed by ribulose-phosphate 3-epimerase: SERRSCBI_22030.
5) From the product of step 3: D-Ribulose 5-phosphate <=> D-Ribose 5-phosphate. D-Ribose 5-phosphate <=> D-Ribulose 5-phosphate (R01056, EC 5.3.1.6). Catalysed by ribose 5-phosphate isomerase A: SERRSCBI_19625; ribose 5-phosphate isomerase B: SERRSCBI_17480.
6) D-Ribose 5-phosphate + D-Xylulose 5-phosphate <=> Sedoheptulose 7-phosphate + D-Glyceraldehyde 3-phosphate. Sedoheptulose 7-phosphate + D-Glyceraldehyde 3-phosphate <=> D-Ribose 5-phosphate + D-Xylulose 5-phosphate (R01641, EC 2.2.1.1). Catalysed by transketolase: SERRSCBI_16625, SERRSCBI_16630, SERRSCBI_17490, SERRSCBI_19755.
7) Sedoheptulose 7-phosphate + D-Glyceraldehyde 3-phosphate <=> D-Erythrose 4-phosphate + D-Fructose 6-phosphate (R08575, EC 2.2.1.2). Catalysed by transaldolase: SERRSCBI_03085, SERRSCBI_17485.
8) D-Erythrose 4-phosphate + D-Xylulose 5-phosphate <=> D-Fructose 6-phosphate + D-Glyceraldehyde 3-phosphate. D-Fructose 6-phosphate + D-Glyceraldehyde 3-phosphate <=> D-Erythrose 4-phosphate + D-Xylulose 5-phosphate (R01067, EC 2.2.1.1). Catalysed by transketolase: SERRSCBI_16625, SERRSCBI_16630, SERRSCBI_17490, SERRSCBI_19755.
9) D-Fructose 6-phosphate <=> alpha-D-Glucose 6-phosphate. alpha-D-Glucose 6-phosphate <=> D-Fructose 6-phosphate (R13199, EC 5.3.1.9). Catalysed by glucose-6-phosphate isomerase: pgi (SERRSCBI_21470).
10) alpha-D-Glucose 6-phosphate <=> beta-D-Glucose 6-phosphate (R02739, EC 5.1.3.15, 5.3.1.9). Catalysed by glucose-6-phosphate 1-epimerase: SERRSCBI_12880; glucose-6-phosphate isomerase: pgi.

[Phenylacetate degradation, phenylaxetate => acetyl-CoA/succinyl-CoA (module M00878, complete in this genome)]
1) Phenylacetic acid <=> Phenylacetyl-CoA. ATP + Phenylacetic acid + CoA <=> AMP + Diphosphate + Phenylacetyl-CoA (R02539, EC 6.2.1.30). Catalysed by phenylacetate-CoA ligase: SERRSCBI_14895.
2) Phenylacetyl-CoA <=> 2-(1,2-Epoxy-1,2-dihydrophenyl)acetyl-CoA. Phenylacetyl-CoA + Oxygen + NADPH + H+ <=> 2-(1,2-Epoxy-1,2-dihydrophenyl)acetyl-CoA + H2O + NADP+ (R09838, EC 1.14.13.149). Catalysed by ring-1,2-phenylacetyl-CoA epoxidase subunit PaaA: paaA (SERRSCBI_14845); ring-1,2-phenylacetyl-CoA epoxidase subunit PaaB: paaB (SERRSCBI_14850); ring-1,2-phenylacetyl-CoA epoxidase subunit PaaC: SERRSCBI_14855; ring-1,2-phenylacetyl-CoA epoxidase subunit PaaD: SERRSCBI_14860; ring-1,2-phenylacetyl-CoA epoxidase subunit PaaE: SERRSCBI_14865.
3) 2-(1,2-Epoxy-1,2-dihydrophenyl)acetyl-CoA <=> 2-Oxepin-2(3H)-ylideneacetyl-CoA (R09837, EC 5.3.3.18). Catalysed by 2-(1,2-epoxy-1,2-dihydrophenyl)acetyl-CoA isomerase: SERRSCBI_14875.
4) 2-Oxepin-2(3H)-ylideneacetyl-CoA <=> 3-Oxo-5,6-dehydrosuberyl-CoA semialdehyde. 2-Oxepin-2(3H)-ylideneacetyl-CoA + H2O <=> 3-Oxo-5,6-dehydrosuberyl-CoA semialdehyde (R09836, EC 3.3.2.12). Catalysed by oxepin-CoA hydrolase / 3-oxo-5,6-dehydrosuberyl-CoA semialdehyde dehydrogenase: SERRSCBI_14840.
5) 3-Oxo-5,6-dehydrosuberyl-CoA semialdehyde <=> 3-Oxo-5,6-dehydrosuberyl-CoA. 3-Oxo-5,6-dehydrosuberyl-CoA semialdehyde + NADP+ + H2O <=> 3-Oxo-5,6-dehydrosuberyl-CoA + NADPH + H+ (R09820, EC 1.2.1.91). Catalysed by oxepin-CoA hydrolase / 3-oxo-5,6-dehydrosuberyl-CoA semialdehyde dehydrogenase: SERRSCBI_14840.
6) 3-Oxo-5,6-dehydrosuberyl-CoA <=> 5-Carboxy-2-pentenoyl-CoA. 3-Oxo-5,6-dehydrosuberyl-CoA + CoA <=> 5-Carboxy-2-pentenoyl-CoA + Acetyl-CoA (R09839, EC 2.3.1.223). Catalysed by 3-oxo-5,6-didehydrosuberyl-CoA/3-oxoadipyl-CoA thiolase: SERRSCBI_14890; 2-(1,2-epoxy-1,2-dihydrophenyl)acetyl-CoA isomerase: SERRSCBI_14875.
7) 5-Carboxy-2-pentenoyl-CoA <=> (3S)-3-Hydroxyadipyl-CoA. 5-Carboxy-2-pentenoyl-CoA + H2O <=> (3S)-3-Hydroxyadipyl-CoA (R06942, EC 4.2.1.17). Catalysed by enoyl-CoA hydratase: SERRSCBI_14870; 3-hydroxyacyl-CoA dehydrogenase / enoyl-CoA hydratase / 3-hydroxybutyryl-CoA epimerase: fadJ (SERRSCBI_16920); 3-hydroxyacyl-CoA dehydrogenase / enoyl-CoA hydratase / 3-hydroxybutyryl-CoA epimerase / enoyl-CoA isomerase: fadB (SERRSCBI_01170).
8) (3S)-3-Hydroxyadipyl-CoA <=> 3-Oxoadipyl-CoA. (3S)-3-Hydroxyadipyl-CoA + NAD+ <=> 3-Oxoadipyl-CoA + NADH + H+ (R06941, EC 1.1.1.157, 1.1.1.35). Catalysed by 3-hydroxybutyryl-CoA dehydrogenase: SERRSCBI_02575, SERRSCBI_08565, SERRSCBI_14880; 3-hydroxyacyl-CoA dehydrogenase / enoyl-CoA hydratase / 3-hydroxybutyryl-CoA epimerase: fadJ; 3-hydroxyacyl-CoA dehydrogenase / enoyl-CoA hydratase / 3-hydroxybutyryl-CoA epimerase / enoyl-CoA isomerase: fadB.
9) 3-Oxoadipyl-CoA <=> Succinyl-CoA. Succinyl-CoA + Acetyl-CoA <=> CoA + 3-Oxoadipyl-CoA (R00829, EC 2.3.1.16, 2.3.1.174). Catalysed by acetyl-CoA acyltransferase: fadA (SERRSCBI_01165), fadI (SERRSCBI_16925); 3-oxo-5,6-didehydrosuberyl-CoA/3-oxoadipyl-CoA thiolase: SERRSCBI_14890; 3-oxoadipyl-CoA thiolase: SERRSCBI_15270.

[Methylcitrate cycle (module M00982, complete in this genome)]
1) Oxaloacetate + Propanoyl-CoA <=> 2-Methylcitrate. 2-Methylcitrate + CoA <=> Propanoyl-CoA + Oxaloacetate + H2O (R00931, EC 2.3.3.5). Catalysed by 2-methylcitrate synthase: SERRSCBI_06860.
2) 2-Methylcitrate <=> 2-Methyl-trans-aconitate. Reaction R11263.
3) 2-Methyl-trans-aconitate <=> (Z)-But-2-ene-1,2,3-tricarboxylate. Reaction R11264.
Alternative to steps 2-3: 2-Methylcitrate <=> (Z)-But-2-ene-1,2,3-tricarboxylate. 2-Methylcitrate <=> (Z)-But-2-ene-1,2,3-tricarboxylate + H2O (R04424, EC 4.2.1.79). Catalysed by 2-methylcitrate dehydratase: prpD (SERRSCBI_06865).
4) (Z)-But-2-ene-1,2,3-tricarboxylate <=> (2S,3R)-3-Hydroxybutane-1,2,3-tricarboxylate. (2S,3R)-3-Hydroxybutane-1,2,3-tricarboxylate <=> (Z)-But-2-ene-1,2,3-tricarboxylate + H2O (R04425, EC 4.2.1.99). Catalysed by aconitate hydratase 2 / 2-methylisocitrate dehydratase: SERRSCBI_20000; aconitate hydratase A / 2-methylisocitrate dehydratase: SERRSCBI_12500.
5) (2S,3R)-3-Hydroxybutane-1,2,3-tricarboxylate <=> Succinate. (2S,3R)-3-Hydroxybutane-1,2,3-tricarboxylate <=> Pyruvate + Succinate (R00409, EC 4.1.3.30). Catalysed by isocitrate/methylisocitrate lyase: SERRSCBI_21575; methylisocitrate lyase: prpB (SERRSCBI_06855).
6) Succinate <=> Fumarate. Quinone + Succinate <=> Hydroquinone + Fumarate (R02164, EC 1.3.5.1). Catalysed by succinate dehydrogenase flavoprotein subunit: sdhA (SERRSCBI_05810); succinate dehydrogenase iron-sulfur subunit: sdhB (SERRSCBI_05815); succinate dehydrogenase cytochrome b subunit: sdhC (SERRSCBI_05800); succinate dehydrogenase membrane anchor subunit: sdhD (SERRSCBI_05805); succinate dehydrogenase flavoprotein subunit: SERRSCBI_01635; succinate dehydrogenase iron-sulfur subunit: SERRSCBI_01630; succinate dehydrogenase subunit C: SERRSCBI_01625; succinate dehydrogenase subunit D: SERRSCBI_01620.
7) Fumarate <=> (S)-Malate. (S)-Malate <=> Fumarate + H2O (R01082, EC 4.2.1.2). Catalysed by fumarate hydratase, class I: SERRSCBI_20060; fumarate hydratase, class II: fumC (SERRSCBI_10780).
8) (S)-Malate <=> Oxaloacetate. (S)-Malate + NAD+ <=> Oxaloacetate + NADH + H+ (R00342, EC 1.1.1.37). Catalysed by malate dehydrogenase: SERRSCBI_01890. Alternatively: (S)-Malate + Quinone <=> Oxaloacetate + Hydroquinone (R00361, EC 1.1.5.4). Catalysed by malate dehydrogenase (quinone): SERRSCBI_07150.

[Homoprotocatechuate degradation, homoprotocatechuate => 2-oxohept-3-enedioate (module M00533, complete in this genome)]
1) 3,4-Dihydroxyphenylacetate <=> 2-Hydroxy-5-carboxymethylmuconate semialdehyde. 3,4-Dihydroxyphenylacetate + Oxygen <=> 2-Hydroxy-5-carboxymethylmuconate semialdehyde (R03303, EC 1.13.11.15). Catalysed by 3,4-dihydroxyphenylacetate 2,3-dioxygenase: SERRSCBI_02760.
2) 2-Hydroxy-5-carboxymethylmuconate semialdehyde <=> 5-Carboxymethyl-2-hydroxymuconate. 2-Hydroxy-5-carboxymethylmuconate semialdehyde + NAD+ + H2O <=> 5-Carboxymethyl-2-hydroxymuconate + NADH + H+ (R04418, EC 1.2.1.60). Catalysed by 5-carboxymethyl-2-hydroxymuconic-semialdehyde dehydrogenase: SERRSCBI_02755.
3) 5-Carboxymethyl-2-hydroxymuconate <=> 5-Carboxy-2-oxohept-3-enedioate (R04379, EC 5.3.3.10). Catalysed by 5-carboxymethyl-2-hydroxymuconate isomerase: SERRSCBI_02765.
4) 5-Carboxy-2-oxohept-3-enedioate <=> 2-Hydroxyhepta-2,4-dienedioate. 5-Carboxy-2-oxohept-3-enedioate <=> 2-Hydroxyhepta-2,4-dienedioate + CO2 (R04380, EC 4.1.1.68). Catalysed by 5-oxopent-3-ene-1,2,5-tricarboxylate decarboxylase / 2-hydroxyhepta-2,4-diene-1,7-dioate isomerase: SERRSCBI_02745, SERRSCBI_02750.
5) 2-Hydroxyhepta-2,4-dienedioate <=> 2-Oxohept-3-enedioate. 2-Oxohept-3-enedioate <=> 2-Hydroxyhepta-2,4-dienedioate (R04134, EC 5.3.3.-). Catalysed by 5-oxopent-3-ene-1,2,5-tricarboxylate decarboxylase / 2-hydroxyhepta-2,4-diene-1,7-dioate isomerase: SERRSCBI_02745, SERRSCBI_02750.

[Ascorbate degradation, ascorbate => D-xylulose-5P (module M00550, complete in this genome)]
1) Ascorbate <=> L-Ascorbate 6-phosphate. Protein N(pi)-phospho-L-histidine + Ascorbate <=> Protein histidine + L-Ascorbate 6-phosphate (R07671, EC 2.7.1.194). Catalysed by ascorbate PTS system EIIA or EIIAB component: SERRSCBI_16645, SERRSCBI_22220; ascorbate PTS system EIIB component: SERRSCBI_16640, SERRSCBI_22225; ascorbate PTS system EIIC component: ulaA (SERRSCBI_16635), ulaA (SERRSCBI_22230).
2) L-Ascorbate 6-phosphate <=> 3-Dehydro-L-gulonate 6-phosphate. L-Ascorbate 6-phosphate + H2O <=> 3-Dehydro-L-gulonate 6-phosphate (R07677, EC 3.1.1.-). Catalysed by L-ascorbate 6-phosphate lactonase: SERRSCBI_22235.
3) 3-Dehydro-L-gulonate 6-phosphate <=> L-Xylulose 5-phosphate. 3-Dehydro-L-gulonate 6-phosphate + H+ <=> L-Xylulose 5-phosphate + CO2 (R07125, EC 4.1.1.85). Catalysed by 3-dehydro-L-gulonate-6-phosphate decarboxylase: ulaD (SERRSCBI_22215).
4) L-Xylulose 5-phosphate <=> L-Ribulose 5-phosphate. L-Ribulose 5-phosphate <=> L-Xylulose 5-phosphate (R03244, EC 5.1.3.22). Catalysed by L-ribulose-5-phosphate 3-epimerase: SERRSCBI_15915, SERRSCBI_22210.
5) L-Ribulose 5-phosphate <=> D-Xylulose 5-phosphate (R05850, EC 5.1.3.4). Catalysed by L-ribulose-5-phosphate 4-epimerase: araD (SERRSCBI_15910), sgaE (SERRSCBI_22205).

[Entner-Doudoroff pathway, glucose-6P => glyceraldehyde-3P + pyruvate (module M00008, complete in this genome)]
1) beta-D-Glucose 6-phosphate <=> D-Glucono-1,5-lactone 6-phosphate. Reaction R02736 (SERRSCBI_13080), as in step 1 of module M00004.
2) D-Glucono-1,5-lactone 6-phosphate <=> 6-Phospho-D-gluconate. Reaction R02035 (SERRSCBI_06010, SERRSCBI_20190, SERRSCBI_20925), as in step 2 of module M00004.
3) 6-Phospho-D-gluconate <=> 2-Dehydro-3-deoxy-6-phospho-D-gluconate. 6-Phospho-D-gluconate <=> 2-Dehydro-3-deoxy-6-phospho-D-gluconate + H2O (R02036, EC 4.2.1.12). Catalysed by phosphogluconate dehydratase: SERRSCBI_21555.
4) 2-Dehydro-3-deoxy-6-phospho-D-gluconate <=> D-Glyceraldehyde 3-phosphate + Pyruvate (R05605, EC 4.1.2.14). Catalysed by 2-dehydro-3-deoxyphosphogluconate aldolase / (4S)-4-hydroxy-2-oxoglutarate aldolase: SERRSCBI_13075.

[Assimilatory sulfate reduction, sulfate => H2S (module M00176, complete in this genome)]
1) Sulfate <=> Adenylyl sulfate. ATP + Sulfate <=> Diphosphate + Adenylyl sulfate (R00529, EC 2.7.7.4). Catalysed by sulfate adenylyltransferase subunit 1: cysN (SERRSCBI_03695); sulfate adenylyltransferase subunit 2: SERRSCBI_03690.
2) Adenylyl sulfate <=> 3'-Phosphoadenylyl sulfate. ATP + Adenylyl sulfate <=> ADP + 3'-Phosphoadenylyl sulfate (R00509, EC 2.7.1.25). Catalysed by adenylylsulfate kinase: SERRSCBI_03700.
3) 3'-Phosphoadenylyl sulfate <=> Sulfite. Thioredoxin + 3'-Phosphoadenylyl sulfate <=> Thioredoxin disulfide + Sulfite + Adenosine 3',5'-bisphosphate (R02021, EC 1.8.4.8). Catalysed by phosphoadenosine phosphosulfate reductase: SERRSCBI_03675.
4) Sulfite <=> Hydrogen sulfide. Hydrogen sulfide + 3 NADP+ + 3 H2O <=> Sulfite + 3 NADPH + 3 H+ (R00858, EC 1.8.1.2). Catalysed by sulfite reductase (NADPH) flavoprotein alpha-component: cysJ (SERRSCBI_03665), SERRSCBI_06320; sulfite reductase (NADPH) hemoprotein beta-component: SERRSCBI_03670.

[Dissimilatory nitrate reduction, nitrate => ammonia (module M00530, complete in this genome)]
1) Nitrate <=> Nitrite. Nitrite + Acceptor + H2O <=> Nitrate + Reduced acceptor (R00798, EC 1.7.99.-). Catalysed by nitrate reductase / nitrite oxidoreductase, alpha subunit: SERRSCBI_13620; nitrate reductase / nitrite oxidoreductase, beta subunit: SERRSCBI_13615; nitrate reductase gamma subunit: SERRSCBI_13605. Alternatively: Nitrate + Hydroquinone <=> Nitrite + Quinone + H2O (R09497, EC 1.7.5.1). Catalysed by nitrate reductase / nitrite oxidoreductase, alpha subunit: SERRSCBI_13620; nitrate reductase / nitrite oxidoreductase, beta subunit: SERRSCBI_13615; nitrate reductase gamma subunit: SERRSCBI_13605.
2) Nitrite <=> Ammonia. Ammonia + 3 NAD+ + 2 H2O <=> Nitrite + 3 NADH + 3 H+ (R00787, EC 1.7.1.15). Catalysed by nitrite reductase (NADH) large subunit: SERRSCBI_22005; nitrite reductase (NADH) small subunit: nirD (SERRSCBI_22010).

[Phosphate acetyltransferase-acetate kinase pathway, acetyl-CoA => acetate (module M00579, complete in this genome)]
1) Acetyl-CoA <=> Acetyl phosphate. Acetyl-CoA + Orthophosphate <=> CoA + Acetyl phosphate (R00230, EC 2.3.1.8). Catalysed by phosphate acetyltransferase: SERRSCBI_16610.
2) Acetyl phosphate <=> Acetate. ATP + Acetate <=> ADP + Acetyl phosphate (R00315, EC 2.7.2.1). Catalysed by acetate kinase: SERRSCBI_16605.

[Reductive pentose phosphate cycle (Calvin cycle) (module M00165, partly present)]
1) CO2 + D-Ribulose 1,5-bisphosphate <=> 3-Phospho-D-glycerate. Reaction R00024.
2) 3-Phospho-D-glycerate <=> 3-Phospho-D-glyceroyl phosphate. ATP + 3-Phospho-D-glycerate <=> ADP + 3-Phospho-D-glyceroyl phosphate (R01512, EC 2.7.2.3). Catalysed by phosphoglycerate kinase: pgk (SERRSCBI_19690).
3) 3-Phospho-D-glyceroyl phosphate <=> D-Glyceraldehyde 3-phosphate. D-Glyceraldehyde 3-phosphate + Orthophosphate + NAD+ <=> 3-Phospho-D-glyceroyl phosphate + NADH + H+ (R01061, EC 1.2.1.12). Catalysed by glyceraldehyde 3-phosphate dehydrogenase (phosphorylating): gapA (SERRSCBI_12875), SERRSCBI_15320.
4) D-Glyceraldehyde 3-phosphate <=> Glycerone phosphate (R01015, EC 5.3.1.1). Catalysed by triosephosphate isomerase (TIM): tpiA (SERRSCBI_22950).
5) D-Glyceraldehyde 3-phosphate + Glycerone phosphate <=> D-Fructose 1,6-bisphosphate. D-Fructose 1,6-bisphosphate <=> Glycerone phosphate + D-Glyceraldehyde 3-phosphate (R01068, EC 4.1.2.13). Catalysed by fructose-bisphosphate aldolase, class II: SERRSCBI_19685; fructose-bisphosphate aldolase, class I: SERRSCBI_17860.
6) D-Fructose 1,6-bisphosphate <=> D-Fructose 6-phosphate. D-Fructose 1,6-bisphosphate + H2O <=> D-Fructose 6-phosphate + Orthophosphate (R00762, EC 3.1.3.11). Catalysed by fructose-1,6-bisphosphatase II: glpX (SERRSCBI_22920); fructose-1,6-bisphosphatase I: SERRSCBI_01865.
7) D-Fructose 6-phosphate + D-Glyceraldehyde 3-phosphate <=> D-Erythrose 4-phosphate + D-Xylulose 5-phosphate. Reaction R01067 (SERRSCBI_16625, SERRSCBI_16630, SERRSCBI_17490, SERRSCBI_19755), as in step 8 of module M00004.
8) D-Erythrose 4-phosphate + Glycerone phosphate <=> Sedoheptulose 1,7-bisphosphate. Sedoheptulose 1,7-bisphosphate <=> Glycerone phosphate + D-Erythrose 4-phosphate (R01829, EC 4.1.2.13). Catalysed by fructose-bisphosphate aldolase, class II: SERRSCBI_19685; fructose-bisphosphate aldolase, class I: SERRSCBI_17860.
9) From the product of step 7: D-Erythrose 4-phosphate + D-Fructose 6-phosphate <=> Sedoheptulose 7-phosphate + D-Glyceraldehyde 3-phosphate. Reaction R08575 (SERRSCBI_03085, SERRSCBI_17485), as in step 7 of module M00004.
10) From the product of step 8: Sedoheptulose 1,7-bisphosphate <=> Sedoheptulose 7-phosphate. Reaction R01845.
11) Sedoheptulose 7-phosphate + D-Glyceraldehyde 3-phosphate <=> D-Ribose 5-phosphate + D-Xylulose 5-phosphate. Reaction R01641 (SERRSCBI_16625, SERRSCBI_16630, SERRSCBI_17490, SERRSCBI_19755), as in step 6 of module M00004.
12) D-Ribose 5-phosphate <=> D-Ribulose 5-phosphate. Reaction R01056 (SERRSCBI_19625, SERRSCBI_17480), as in step 5 of module M00004.
13) From the product of step 11: D-Xylulose 5-phosphate <=> D-Ribulose 5-phosphate. Reaction R01529 (SERRSCBI_22030), as in step 4 of module M00004.
14) D-Ribulose 5-phosphate <=> D-Ribulose 1,5-bisphosphate. ATP + D-Ribulose 5-phosphate <=> ADP + D-Ribulose 1,5-bisphosphate (R01523, EC 2.7.1.19). Catalysed by phosphoribulokinase: SERRSCBI_21920.

[Reductive citrate cycle (Arnon-Buchanan cycle) (module M00173, partly present)]
1) Acetyl-CoA <=> Pyruvate. 2 Reduced ferredoxin + Acetyl-CoA + CO2 + 2 H+ <=> 2 Oxidized ferredoxin + Pyruvate + CoA (R01196, EC 1.2.7.1). Catalysed by pyruvate-ferredoxin/flavodoxin oxidoreductase: SERRSCBI_12230. Alternatively: Pyruvate + CoA + Oxidized flavodoxin <=> Acetyl-CoA + CO2 + Reduced flavodoxin (R10866, EC 1.2.8.1). Catalysed by pyruvate-ferredoxin/flavodoxin oxidoreductase: SERRSCBI_12230.
2) Pyruvate <=> Phosphoenolpyruvate. ATP + Pyruvate + H2O <=> AMP + Phosphoenolpyruvate + Orthophosphate (R00199, EC 2.7.9.2). Catalysed by pyruvate, water dikinase: SERRSCBI_10335.
3) Phosphoenolpyruvate <=> Oxaloacetate. Orthophosphate + Oxaloacetate <=> H2O + Phosphoenolpyruvate + CO2 (R00345, EC 4.1.1.31). Catalysed by phosphoenolpyruvate carboxylase: SERRSCBI_22840.
4) Oxaloacetate <=> (S)-Malate. Reaction R00342 (SERRSCBI_01890), as in step 8 of module M00982.
5) (S)-Malate <=> Fumarate. Reaction R01082 (SERRSCBI_20060, fumC), as in step 7 of module M00982.
6) Fumarate <=> Succinate. Reaction R02164 (sdhA, sdhB, sdhC, sdhD, SERRSCBI_01635, SERRSCBI_01630, SERRSCBI_01625, SERRSCBI_01620), as in step 6 of module M00982.
7) Succinate <=> Succinyl-CoA. ATP + Succinate + CoA <=> ADP + Orthophosphate + Succinyl-CoA (R00405, EC 6.2.1.5). Catalysed by succinyl-CoA synthetase alpha subunit: SERRSCBI_05835; succinyl-CoA synthetase beta subunit: sucC (SERRSCBI_05830).
8) Succinyl-CoA <=> 2-Oxoglutarate. Reaction R01197.
9) 2-Oxoglutarate <=> Isocitrate. Isocitrate + NADP+ <=> 2-Oxoglutarate + CO2 + NADPH + H+ (R00267, EC 1.1.1.42). Catalysed by isocitrate dehydrogenase: SERRSCBI_09640.
10) Isocitrate <=> cis-Aconitate. Isocitrate <=> cis-Aconitate + H2O (R01900, EC 4.2.1.3). Catalysed by aconitate hydratase: SERRSCBI_12500; aconitate hydratase 2 / 2-methylisocitrate dehydratase: SERRSCBI_20000.
11) cis-Aconitate <=> Citrate. Citrate <=> cis-Aconitate + H2O (R01325, EC 4.2.1.3). Catalysed by aconitate hydratase: SERRSCBI_12500; aconitate hydratase 2 / 2-methylisocitrate dehydratase: SERRSCBI_20000.
12) Citrate <=> (3S)-Citryl-CoA. Reaction R01322.
13) (3S)-Citryl-CoA <=> Oxaloacetate + Acetyl-CoA. Reaction R00354.

[Galacturonate degradation, bacteria, galacturonate => pyruvate + glyceraldehyde-3P (module M00631, partly present)]
1) D-Galacturonate <=> D-Tagaturonate (R01983, EC 5.3.1.12). Catalysed by glucuronate isomerase: SERRSCBI_20640.
2) D-Tagaturonate <=> D-Altronate. Reaction R02555.
3) D-Altronate <=> 2-Dehydro-3-deoxy-D-gluconate. D-Altronate <=> 2-Dehydro-3-deoxy-D-gluconate + H2O (R01540, EC 4.2.1.7). Catalysed by altronate hydrolase: SERRSCBI_20635.
4) 2-Dehydro-3-deoxy-D-gluconate <=> 2-Dehydro-3-deoxy-6-phospho-D-gluconate. ATP + 2-Dehydro-3-deoxy-D-gluconate <=> ADP + 2-Dehydro-3-deoxy-6-phospho-D-gluconate (R01541, EC 2.7.1.45). Catalysed by 2-dehydro-3-deoxygluconokinase: SERRSCBI_00275, SERRSCBI_22690.
5) 2-Dehydro-3-deoxy-6-phospho-D-gluconate <=> Pyruvate + D-Glyceraldehyde 3-phosphate. Reaction R05605 (SERRSCBI_13075), as in step 4 of module M00008.

[Ectoine biosynthesis, aspartate => ectoine (module M00033, partly present)]
1) L-Aspartate <=> 4-Phospho-L-aspartate. ATP + L-Aspartate <=> ADP + 4-Phospho-L-aspartate (R00480, EC 2.7.2.4). Catalysed by aspartate kinase: SERRSCBI_21480; bifunctional aspartokinase / homoserine dehydrogenase 1: thrA (SERRSCBI_03060); bifunctional aspartokinase / homoserine dehydrogenase 2: metL (SERRSCBI_22850).
2) 4-Phospho-L-aspartate <=> L-Aspartate 4-semialdehyde. L-Aspartate 4-semialdehyde + Orthophosphate + NADP+ <=> 4-Phospho-L-aspartate + NADPH + H+ (R02291, EC 1.2.1.11). Catalysed by aspartate-semialdehyde dehydrogenase: SERRSCBI_22295.
3) L-Aspartate 4-semialdehyde <=> L-2,4-Diaminobutanoate. L-Glutamate + L-Aspartate 4-semialdehyde <=> 2-Oxoglutarate + L-2,4-Diaminobutanoate (R06977, EC 2.6.1.76). Catalysed by diaminobutyrate-2-oxoglutarate transaminase: SERRSCBI_11390.
4) L-2,4-Diaminobutanoate <=> N(gamma)-Acetyldiaminobutyrate. Reaction R06978.
5) N(gamma)-Acetyldiaminobutyrate <=> Ectoine. Reaction R06979.

[Further reactions]
Acetyl-CoA <=> Malonyl-CoA. ATP + Acetyl-CoA + HCO3- <=> ADP + Orthophosphate + Malonyl-CoA (R00742, EC 6.4.1.2). Catalysed by acetyl-CoA carboxylase, biotin carboxylase subunit: SERRSCBI_21160; acetyl-CoA carboxylase carboxyl transferase subunit alpha: SERRSCBI_18845; acetyl-CoA carboxylase carboxyl transferase subunit beta: SERRSCBI_16730; acetyl-CoA carboxylase biotin carboxyl carrier protein: SERRSCBI_21155.
3-Hydroxypropionyl-CoA <=> Propenoyl-CoA. 3-Hydroxypropionyl-CoA <=> Propenoyl-CoA + H2O (R03045, EC 4.2.1.17). Catalysed by enoyl-CoA hydratase: SERRSCBI_14870; 3-hydroxyacyl-CoA dehydrogenase / enoyl-CoA hydratase / 3-hydroxybutyryl-CoA epimerase: fadJ; 3-hydroxyacyl-CoA dehydrogenase / enoyl-CoA hydratase / 3-hydroxybutyryl-CoA epimerase / enoyl-CoA isomerase: fadB.
Propenoyl-CoA <=> Propanoyl-CoA. Propanoyl-CoA + NADP+ <=> Propenoyl-CoA + NADPH + H+ (R00919, EC 1.3.1.-). Catalysed by acrylyl-CoA reductase (NADPH): SERRSCBI_21135.
Crotonoyl-CoA <=> (S)-3-Hydroxybutanoyl-CoA. (S)-3-Hydroxybutanoyl-CoA <=> Crotonoyl-CoA + H2O (R03026, EC 4.2.1.17). Catalysed by enoyl-CoA hydratase: SERRSCBI_14870; 3-hydroxyacyl-CoA dehydrogenase / enoyl-CoA hydratase / 3-hydroxybutyryl-CoA epimerase: fadJ; 3-hydroxyacyl-CoA dehydrogenase / enoyl-CoA hydratase / 3-hydroxybutyryl-CoA epimerase / enoyl-CoA isomerase: fadB.
(S)-3-Hydroxybutanoyl-CoA <=> Acetoacetyl-CoA. (S)-3-Hydroxybutanoyl-CoA + NAD+ <=> Acetoacetyl-CoA + NADH + H+ (R01975, EC 1.1.1.35). Catalysed by 3-hydroxyacyl-CoA dehydrogenase / enoyl-CoA hydratase / 3-hydroxybutyryl-CoA epimerase: fadJ; 3-hydroxyacyl-CoA dehydrogenase / enoyl-CoA hydratase / 3-hydroxybutyryl-CoA epimerase / enoyl-CoA isomerase: fadB.
Acetoacetyl-CoA <=> Acetyl-CoA. 2 Acetyl-CoA <=> CoA + Acetoacetyl-CoA (R00238, EC 2.3.1.16, 2.3.1.9). Catalysed by acetyl-CoA C-acetyltransferase: SERRSCBI_02570; acetyl-CoA acyltransferase: fadA, fadI.
2-Hydroxymuconate <=> gamma-Oxalocrotonate (R03966, EC 5.3.2.6). Catalysed by 4-oxalocrotonate tautomerase: SERRSCBI_07215.
Acetaldehyde <=> Acetyl-CoA. Acetaldehyde + CoA + NAD+ <=> Acetyl-CoA + NADH + H+ (R00228, EC 1.2.1.10). Catalysed by acetaldehyde dehydrogenase / alcohol dehydrogenase: SERRSCBI_12755.
2-Hydroxy-5-methyl-cis,cis-muconate <=> 2-Oxo-5-methyl-cis-muconate (R05389, EC 5.3.2.6). Catalysed by 4-oxalocrotonate tautomerase: SERRSCBI_07215.
Oxaloacetate + Acetyl-CoA <=> Citrate. Citrate + CoA <=> Acetyl-CoA + H2O + Oxaloacetate (R00351, EC 2.3.3.1, 2.3.3.5). Catalysed by citrate synthase: gltA (SERRSCBI_05795); 2-methylcitrate synthase: SERRSCBI_06860.
Isocitrate <=> Oxalosuccinate. Isocitrate + NADP+ <=> Oxalosuccinate + NADPH + H+ (R01899, EC 1.1.1.42). Catalysed by isocitrate dehydrogenase: SERRSCBI_09640.
Oxalosuccinate <=> 2-Oxoglutarate. Oxalosuccinate <=> 2-Oxoglutarate + CO2 (R00268, EC 1.1.1.42). Catalysed by isocitrate dehydrogenase: SERRSCBI_09640.
2-Oxoglutarate <=> L-Glutamate. L-Glutamate + NADP+ + H2O <=> 2-Oxoglutarate + Ammonia + NADPH + H+ (R00248, EC 1.4.1.13, 1.4.1.3, 1.4.1.4). Catalysed by glutamate dehydrogenase (NAD(P)+): SERRSCBI_11610; glutamate dehydrogenase (NADP+): SERRSCBI_22550; glutamate synthase (NADPH) large chain: gltB (SERRSCBI_20760); glutamate synthase (NADPH) small chain: gltD (SERRSCBI_20765).
5-Oxopentanoate <=> Glutarate. 5-Oxopentanoate + NAD+ + H2O <=> Glutarate + NADH + H+ (R02401, EC 1.2.1.20). Catalysed by succinate-semialdehyde dehydrogenase / glutarate-semialdehyde dehydrogenase: SERRSCBI_11920, SERRSCBI_14950, SERRSCBI_19720, SERRSCBI_20570.
L-Lysine <=> D-Lysine (R00460, EC 5.1.1.10). Catalysed by amino-acid racemase: SERRSCBI_17120.
Delta1-Piperideine-2-carboxylate <=> L-Pipecolate. L-Pipecolate + NADP+ <=> Delta1-Piperideine-2-carboxylate + NADPH + H+ (R02203, EC 1.5.1.21). Catalysed by delta1-piperideine-2-carboxylate reductase: SERRSCBI_08585.
2-Oxoadipate <=> (R)-2-Hydroxyglutarate. 2-Oxoadipate + Oxygen <=> (R)-2-Hydroxyglutarate + CO2 (R13011, EC 1.13.11.93). Catalysed by 2-oxoadipate dioxygenase/decarboxylase: SERRSCBI_08165.
(R)-2-Hydroxyglutarate <=> 2-Oxoglutarate (R13036, EC 1.1.-.-). Catalysed by (R)-2-hydroxyglutarate dehydrogenase: SERRSCBI_10345.
Glycine <=> L-Serine. 5,10-Methylenetetrahydrofolate + Glycine + H2O <=> Tetrahydrofolate + L-Serine (R00945, EC 2.1.2.1). Catalysed by glycine hydroxymethyltransferase: glyA (SERRSCBI_18205).
Hydroxypyruvate <=> D-Glycerate. D-Glycerate + NAD+ <=> Hydroxypyruvate + NADH + H+ (R01388, EC 1.1.1.81). Catalysed by glyoxylate/hydroxypyruvate/2-ketogluconate reductase: SERRSCBI_00265; glyoxylate/hydroxypyruvate reductase: SERRSCBI_09115.
D-Glycerate <=> 2-Phospho-D-glycerate. D-Glycerate + ATP <=> 2-Phospho-D-glycerate + ADP (R08572, EC 2.7.1.165). Catalysed by glycerate 2-kinase: SERRSCBI_05115.
2-Phospho-D-glycerate <=> Phosphoenolpyruvate. 2-Phospho-D-glycerate <=> Phosphoenolpyruvate + H2O (R00658, EC 4.2.1.11). Catalysed by enolase 1/2/3: eno (SERRSCBI_03610).
trans-Cinnamate <=> cis-3-(3-Carboxyethenyl)-3,5-cyclohexadiene-1,2-diol. trans-Cinnamate + Oxygen + NADH + H+ <=> cis-3-(3-Carboxyethenyl)-3,5-cyclohexadiene-1,2-diol + NAD+ (R06783, EC 1.14.12.19). Catalysed by 3-phenylpropionate/trans-cinnamate dioxygenase ferredoxin reductase component: SERRSCBI_19800.
Acetate <=> Acetyl-CoA. ATP + Acetate + CoA <=> AMP + Diphosphate + Acetyl-CoA (R00235, EC 6.2.1.1). Catalysed by acetyl-CoA synthetase: SERRSCBI_01370.
10-Formyltetrahydrofolate <=> 5,10-Methenyltetrahydrofolate. 5,10-Methenyltetrahydrofolate + H2O <=> 10-Formyltetrahydrofolate + H+ (R01655, EC 3.5.4.9). Catalysed by methylenetetrahydrofolate dehydrogenase (NADP+) / methenyltetrahydrofolate cyclohydrolase: SERRSCBI_05285.
5,10-Methenyltetrahydrofolate <=> 5,10-Methylenetetrahydrofolate. 5,10-Methylenetetrahydrofolate + NADP+ <=> 5,10-Methenyltetrahydrofolate + NADPH (R01220, EC 1.5.1.5). Catalysed by methylenetetrahydrofolate dehydrogenase (NADP+) / methenyltetrahydrofolate cyclohydrolase: SERRSCBI_05285.
5,10-Methylenetetrahydrofolate <=> 5-Methyltetrahydrofolate. 5-Methyltetrahydrofolate + NAD+ <=> 5,10-Methylenetetrahydrofolate + NADH + H+ (R07168, EC 1.5.1.54). Catalysed by methylenetetrahydrofolate reductase (NADH): metF (SERRSCBI_22845).
L-Lysine <=> Cadaverine. L-Lysine <=> Cadaverine + CO2 (R00462, EC 4.1.1.18). Catalysed by lysine decarboxylase: SERRSCBI_18820, SERRSCBI_18840.
5-Aminopentanal <=> 5-Aminopentanoate. 5-Aminopentanal + NAD+ + H2O <=> 5-Aminopentanoate + NADH + H+ (R12215, EC 1.2.1.19). Catalysed by aminobutyraldehyde dehydrogenase: SERRSCBI_18225, SERRSCBI_18250.
Nicotinate <=> 6-Hydroxynicotinate. Nicotinate + H2O + 2 Ferricytochrome <=> 6-Hydroxynicotinate + 2 Ferrocytochrome + 2 H+ (R09473, EC 1.17.2.1). Catalysed by nicotinate dehydrogenase subunit A: SERRSCBI_11740; nicotinate dehydrogenase subunit B: SERRSCBI_11735.
(2R)-3-Sulfolactate <=> 3-Sulfopyruvate. (2R)-3-Sulfolactate + NAD+ <=> 3-Sulfopyruvate + NADH + H+ (R07136, EC 1.1.1.37). Catalysed by malate dehydrogenase: SERRSCBI_01890.
3-Oxopropanoate <=> Acetyl-CoA. 3-Oxopropanoate + CoA + NAD+ <=> Acetyl-CoA + CO2 + NADH + H+ (R00705, EC 1.2.1.18, 1.2.1.27). Catalysed by malonate-semialdehyde dehydrogenase (acetylating) / methylmalonate-semialdehyde dehydrogenase: SERRSCBI_02655, SERRSCBI_22375.
3-Oxopropanoate <=> Acetyl-CoA. 3-Oxopropanoate + CoA + NADP+ <=> Acetyl-CoA + CO2 + NADPH + H+ (R00706, EC 1.2.1.18). Catalysed by malonate-semialdehyde dehydrogenase (acetylating) / methylmalonate-semialdehyde dehydrogenase: SERRSCBI_02655, SERRSCBI_22375.
D-Fructose 6-phosphate <=> D-Fructose 1,6-bisphosphate. ATP + D-Fructose 6-phosphate <=> ADP + D-Fructose 1,6-bisphosphate (R00756, EC 2.7.1.11). Catalysed by 6-phosphofructokinase 1: SERRSCBI_22960.
Oxaloacetate <=> Phosphoenolpyruvate. ATP + Oxaloacetate <=> ADP + Phosphoenolpyruvate + CO2 (R00341, EC 4.1.1.49). Catalysed by phosphoenolpyruvate carboxykinase (ATP): SERRSCBI_09885, SERRSCBI_22110.
(S)-Malate <=> Pyruvate + CO2. (S)-Malate + NADP+ <=> Pyruvate + CO2 + NADPH + H+ (R00216, EC 1.1.1.40). Catalysed by malate dehydrogenase (oxaloacetate-decarboxylating)(NADP+): SERRSCBI_17415.
Thiosulfate <=> Tetrathionate. 2 Thiosulfate + 2 Ferricytochrome c <=> Tetrathionate + 2 Ferrocytochrome c (R00029, EC 1.8.2.2). Catalysed by thiosulfate dehydrogenase: SERRSCBI_18215.
Acetaldehyde <=> Acetate. Acetaldehyde + NAD+ + H2O <=> Acetate + NADH + H+ (R00710, EC 1.2.1.3). Catalysed by alcohol / (R,R)-butanediol / aldehyde dehydrogenase: SERRSCBI_11475.
Acetaldehyde <=> Acetate. Acetaldehyde + NADP+ + H2O <=> Acetate + NADPH + H+ (R00711, EC 1.2.1.-). Catalysed by aldehyde dehydrogenase: SERRSCBI_11265.
Glycolate <=> Glyoxylate. Glycolate + NADP+ <=> Glyoxylate + NADPH + H+ (R00465, EC 1.1.1.79). Catalysed by glyoxylate/hydroxypyruvate/2-ketogluconate reductase: SERRSCBI_00265; glyoxylate/hydroxypyruvate reductase: SERRSCBI_09115.
(S)-Malate <=> Glyoxylate. (S)-Malate + CoA <=> Acetyl-CoA + H2O + Glyoxylate (R00472, EC 2.3.3.9). Catalysed by malate synthase: SERRSCBI_21580.
Pyruvate <=> Phosphoenolpyruvate. ATP + Pyruvate <=> ADP + Phosphoenolpyruvate (R00200, EC 2.7.1.40). Catalysed by pyruvate kinase: SERRSCBI_10400, SERRSCBI_13090.
Phosphonoacetaldehyde <=> Acetaldehyde. Phosphonoacetaldehyde + H2O <=> Acetaldehyde + Orthophosphate (R00747, EC 3.11.1.1). Catalysed by phosphonoacetaldehyde hydrolase: SERRSCBI_10065.
Pyruvate <=> Acetyl-CoA. Pyruvate + CoA + NAD+ <=> Acetyl-CoA + CO2 + NADH + H+ (R00209, EC 1.2.1.104). Catalysed by pyruvate dehydrogenase E1 component: SERRSCBI_14655, aceE (SERRSCBI_20015); dihydrolipoyl dehydrogenase: SERRSCBI_20005, SERRSCBI_22800; pyruvate dehydrogenase E2 component (dihydrolipoyllysine-residue acetyltransferase): SERRSCBI_20010.
Pyruvate <=> Acetyl-CoA. Acetyl-CoA + Formate <=> CoA + Pyruvate (R00212, EC 2.3.1.54). Catalysed by formate C-acetyltransferase: SERRSCBI_08105.
Pyruvate + Succinate semialdehyde <=> 2,4-Dihydroxyhept-2-enedioate. Succinate semialdehyde + Pyruvate <=> 2,4-Dihydroxyhept-2-enedioate (R01647, EC 4.1.2.52). Catalysed by 4-hydroxy-2-oxoheptanedioate aldolase: SERRSCBI_02775.
Succinate semialdehyde <=> Succinate. Succinate semialdehyde + NAD+ + H2O <=> Succinate + NADH + H+ (R00713, EC 1.2.1.16). Catalysed by succinate-semialdehyde dehydrogenase / glutarate-semialdehyde dehydrogenase: SERRSCBI_11920, SERRSCBI_14950, SERRSCBI_19720, SERRSCBI_20570.
Succinate semialdehyde <=> Succinate. Succinate semialdehyde + NADP+ + H2O <=> Succinate + NADPH + H+ (R00714, EC 1.2.1.16, 1.2.1.79). Catalysed by succinate-semialdehyde dehydrogenase / glutarate-semialdehyde dehydrogenase: SERRSCBI_11920, SERRSCBI_14950, SERRSCBI_19720, SERRSCBI_20570.
